One subsystem of AGORA2 Pseudomonas putida TRO1, a genome-scale metabolic model of Pseudomonas putida TRO1, version 2.01: 5 reactions and 7 genes.
Reactions are grouped by the subsystem they have in other AGORA2 strains.

- ATP + H+ + Propionate -> Propinol adenylate + Diphosphate in the cytoplasm. Propanoate:CoA ligase (AMP-forming) irreversible, encoded by C206_RS10640 or C206_RS12940.
- Propinol adenylate + CoA <-> AMP + H+ + Propanoyl-CoA in the cytoplasm. Propinol Adenylate:Coa Ligase (AMP-Forming) Ec:6.2.1.17 Ec:6.2.1.1, encoded by C206_RS12940 or C206_RS10640.
- ATP + D-glycerate -> 3-Phospho-D-glycerate + ADP + H+ in the cytoplasm. ATP:(R)-Glycerate 3-Phosphotransferase Ec:2.7.1.31, encoded by C206_RS26100 or C206_RS24200 or C206_RS15435.
- Isocitrate + NADP+ <-> oxalatosuccinate(3-) + H+ + NADPH in the cytoplasm. Isocitrate:NADP+ Oxidoreductase (Decarboxylating) Ec:1.1.1.42, encoded by C206_RS13945 or C206_RS13940.
- oxalatosuccinate(3-) + H+ -> 2-Oxoglutarate + CO2 in the cytoplasm. Oxalosuccinate:NADP+ Oxidoreductase (Decarboxylating) Ec:1.1.1.42, encoded by C206_RS13945 or C206_RS13940.

Subsystem: Unassigned